Pathway: alpha-Linolenic acid metabolism - Salmonella enterica subsp. enterica serovar Bovismorbificans
KEGG pathway senb00592
Organism: Salmonella enterica subsp. enterica serovar Bovismorbificans (Prokaryotes > Bacteria > Enterobacteria > Salmonella)
Derived from the reference map by orthology, which does not show that the pathway is active here.
Class: Metabolism > Lipid metabolism

Reactions:
3-Oxo-OPC8-CoA => OPC6-CoA. OPC6-CoA + Acetyl-CoA <=> CoA + 3-Oxo-OPC8-CoA (R07891, EC 2.3.1.16). Catalysed by acetyl-CoA acyltransferase: fadI (BN855_24750), fadA (BN855_40530).
3-Oxo-OPC6-CoA => OPC4-CoA. OPC4-CoA + Acetyl-CoA <=> CoA + 3-Oxo-OPC6-CoA (R07895, EC 2.3.1.16). Catalysed by acetyl-CoA acyltransferase: fadI, fadA.
3-Oxo-OPC4-CoA => (+)-7-Isojasmonic acid CoA. (+)-7-Isojasmonic acid CoA + Acetyl-CoA <=> CoA + 3-Oxo-OPC4-CoA (R07899, EC 2.3.1.16). Catalysed by acetyl-CoA acyltransferase: fadI, fadA.
Phosphatidylcholine => (9Z,12Z,15Z)-Octadecatrienoic acid. Phosphatidylcholine + H2O <=> 1-Acyl-sn-glycero-3-phosphocholine + (9Z,12Z,15Z)-Octadecatrienoic acid (R07859, EC 3.1.1.4). Catalysed by phospholipase A1/A2: BN855_40280.
Phosphatidylcholine => (9Z,12Z,15Z)-Octadecatrienoic acid. Phosphatidylcholine + H2O <=> 2-Acyl-sn-glycero-3-phosphocholine + (9Z,12Z,15Z)-Octadecatrienoic acid (R07860, EC 3.1.1.32). Catalysed by phospholipase A1/A2: BN855_40280.
